Triacylglycerol Metabolism TG(10:0/14:1(9Z)/16:0) (SMP0006743, PW007601)

Organism: Saccharomyces cerevisiae
Category: Metabolite Pathway / Metabolic

Description:
A triglyceride (TG, triacylglycerol, TAG, or triacylglyceride) is an ester derived from glycerol and three fatty acids. The biosynthesis of triacylglycerol is localized to the endoplasmic reticulum membrane and starts with glycerol 3-phosphate reacting with acyl-CoA through a glycerol-3-phosphate O-acyltransferase resulting in the release of lysophosphatidic acid (LPA). This, in turn, reacts with an acyl-CoA through a lipase complex resulting in the release of CoA and phosphatidic acid. Phosphatidic acid reacts with water through a phosphatidic acid phosphohydrolase 1 resulting in the release of a phosphate and a diacylglycerol. This reaction can be reversed through a CTP-dependent diacylglycerol kinase. The diacylglycerol reacts in the endoplasmic reticulum with an acyl-CoA through a diacylglycerol O-acyltransferase resulting in the release of coenzyme A and a triacylglycerol. Triacylglycerol metabolism begins with a reaction with water through lipase resulting in the release of a fatty acid, hydrogen ion, and a diacylglycerol. Diacylglycerol then reacts with a lipase 3 resulting in the release of a fatty acid and a monoacylglycerol. Monoacylglycerol reacts with monoglyceride lipase resulting in the release of a fatty acid in glycerol.

Proteins:
Lipase 3 (TGL3, P40308); Lipase 2 (TGL2, P54857); Lipase 5 (TGL5, Q12043); Lipase 4 (TGL4, P36165); Diacylglycerol O-acyltransferase 1 (DGA1, Q08650); Sterol esterase TGL1 (TGL1, P34163); Monoglyceride lipase (YJU3, P28321); Glycerol-3-phosphate O-acyltransferase 2 (GPT2, P36148); Glycerol-3-phosphate O-acyltransferase 1 (SCT1, P32784); acyl-CoA:lyso-phospholipid acyltransferase (ALE1, Q08548); Probable 1-acyl-sn-glycerol-3-phosphate acyltransferase (SLC1, P33333); Lysophosphatidic acid:oleoyl-CoA acyltransferase 1 (LOA1, Q06508); glycerol-3-phosphate O-acyltransferase / dihydroxyacetone phosphate acyltransferase (GPT2, P36148); CTP-dependent diacylglycerol kinase 1 (DGK1, Q12382); Phosphatidic acid phosphohydrolase 1 (PAH1, P32567)

Metabolites:
CDP; Coenzyme A; Cytidine triphosphate; DG(10:0/16:0/0:0); Fatty Acid; Glycerol; Glycerol 3-phosphate; Hydrogen Ion; LPA(10:0/0:0); MG(14:1(9Z)/0:0/0:0); PA(10:0/16:0); Palmitic acid; Phosphate; TG(10:0/14:1(9Z)/16:0); Water; long-chain fatty acyl-CoA

Reactions:
1. long-chain fatty acyl-CoA + Glycerol 3-phosphate => Coenzyme A + LPA(10:0/0:0); enzyme: Glycerol-3-phosphate O-acyltransferase (GPT2, SCT1); EC 2.3.1.15,2.3.1.42
2. LPA(10:0/0:0) + long-chain fatty acyl-CoA => Coenzyme A + PA(10:0/16:0); enzyme: oleoyl-CoA: lysophosphatidate acyltransferase (LOA1, ALE1, TGL4, SLC1, TGL5); EC 2.3.1.23,2.3.1.51
3. Water + PA(10:0/16:0) => DG(10:0/16:0/0:0) + Phosphate; enzyme: Phosphatidic acid phosphohydrolase 1 (PAH1); EC 3.1.3.4
4. DG(10:0/16:0/0:0) + Cytidine triphosphate => CDP + PA(10:0/16:0) + Hydrogen Ion; enzyme: CTP-dependent diacylglycerol kinase 1 (DGK1); EC 2.7.1.174
5. DG(10:0/16:0/0:0) + long-chain fatty acyl-CoA => Coenzyme A + TG(10:0/14:1(9Z)/16:0); enzyme: Diacylglycerol O-acyltransferase 1 (DGA1); EC 2.3.1.20,2.3.1.22
6. Water + TG(10:0/14:1(9Z)/16:0) => DG(10:0/16:0/0:0) + Hydrogen Ion + Fatty Acid; enzyme: triacylglycerol lipase complex (TGL3, TGL4, TGL5, TGL1, TGL2); EC 3.1.1.13
7. DG(10:0/16:0/0:0) + Water => Palmitic acid + MG(14:1(9Z)/0:0/0:0) + Hydrogen Ion; enzyme: Lipase 3 (TGL3); EC 3.1.1.3
8. DG(10:0/16:0/0:0) + MG(14:1(9Z)/0:0/0:0) => TG(10:0/14:1(9Z)/16:0)
9. Water + MG(14:1(9Z)/0:0/0:0) => Glycerol + Palmitic acid + Hydrogen Ion; enzyme: Monoglyceride lipase (YJU3); EC 3.1.1.23
10. long-chain fatty acyl-CoA + Glycerol 3-phosphate => Coenzyme A + LPA(10:0/0:0); enzyme: glycerol-3-phosphate O-acyltransferase / dihydroxyacetone phosphate acyltransferase (GPT2); EC 2.3.1.15,2.3.1.42

References:
PMID 10515935, PMID 16916618, PMID 16267052, PMID 22345606, PMID 11544256, PMID 8196765, PMID 24374639, PMID 7608137, PMID 1332308, PMID 9169874, PMID 8972579, PMID 8203164, PMID 8408076, PMID 9169867